SRR9206304.asm1 (Gibbons-Lab/2021_microbiome_course_data): Transport, extracellular
Organism: an organism or community that the file does not name
44 reactions and 30 genes.
The model file names no subsystems; reactions are grouped by the subsystem or pathway that their identifiers have in BiGG, VMH, KEGG or MetaCyc, so a group may be only a fragment of its pathway.

1. L arabinitol transport via passive diffusion
   L Arabinitol [extracellular space] ⇌ L Arabinitol [cytosol]
   MetaNetX MNXR95190

2. Acetaldehyde reversible transport
   Acetaldehyde [extracellular space] ⇌ Acetaldehyde [cytosol]
   Genes: none (spontaneous)
   MetaNetX MNXR95212

3. Transport of N-Acetyl-L-Glutamate, Diffusion
   N-Acetyl-L-glutamate [cytosol] ⇌ N-Acetyl-L-glutamate [extracellular space]

4. L alanine reversible transport via proton symport
   L-Alanine [extracellular space] + H+ [extracellular space] → L-Alanine [cytosol] + H+ [cytosol]
   Genes: k141_37_44
   Rhea 29443, 29444; MetaNetX MNXR95704

5. Alanine-Sodium symporter
   L-Alanine [extracellular space] + Sodium [extracellular space] → L-Alanine [cytosol] + Sodium [cytosol]
   Genes: k141_148_82 or k141_37_44
   Rhea 29283, 29284; MetaNetX MNXR95692

6. D arabinose reversible transport
   D Arabinose [extracellular space] ⇌ D Arabinose [cytosol]
   MetaNetX MNXR95912

7. L-asparagine transport in via sodium symport
   L-Asparagine [extracellular space] + Sodium [extracellular space] → L-Asparagine [cytosol] + Sodium [cytosol]
   Genes: k141_148_82
   MetaNetX MNXR96057

8. Benzoate transport (diffusion)
   Benzoate [extracellular space] ⇌ Benzoate [cytosol]
   Genes: none (spontaneous)
   Rhea 32811, 32812; MetaNetX MNXR96370

9. CAATPS
   ATP [cytosol] + 2 Calcium [cytosol] + H2O [cytosol] → ADP [cytosol] + 2 Calcium [extracellular space] + H+ [extracellular space] + Phosphate [cytosol]
   Genes: k141_57_64
   MetaNetX MNXR96438

10. CO2 transporter via diffusion
   CO2 [extracellular space] ⇌ CO2 [cytosol]
   Genes: none (spontaneous)
   MetaNetX MNXR96810

11. Deoxyribose transport via ABC system
   ATP [cytosol] + Deoxyribose [extracellular space] + H2O [cytosol] → ADP [cytosol] + Deoxyribose [cytosol] + H+ [cytosol] + Phosphate [cytosol]
   Genes: k141_115_25
   MetaNetX MNXR97782

12. D lactate transport via proton symport
   H+ [extracellular space] + D-Lactate [extracellular space] → H+ [cytosol] + D-Lactate [cytosol]
   Genes: k141_184_77
   MetaNetX MNXR97838

13. Iron  II  transport
   Fe2+ [extracellular space] → Fe2+ [cytosol]
   Genes: k141_115_18 or k141_182_2 or k141_237_3 or k141_37_30
   Rhea 28486, 28487; MetaNetX MNXR99505

14. Glycoaldehydye reversible transport
   Glycolaldehyde [extracellular space] ⇌ Glycolaldehyde [cytosol]
   MetaNetX MNXR100061

15. D-glucose transport in via proton symport
   D-Glucose [extracellular space] + H+ [extracellular space] → D-Glucose [cytosol] + H+ [cytosol]
   Genes: k141_179_3 or k141_190_18
   MetaNetX MNXR100238

16. Glyceraldehyde facilitated diffusion
   D-Glyceraldehyde [extracellular space] ⇌ D-Glyceraldehyde [cytosol]
   Genes: k141_90_3
   MetaNetX MNXR100311

17. Glycolate transport via diffusion
   Glycolate [extracellular space] ⇌ Glycolate [cytosol]
   Rhea 29447, 29448; MetaNetX MNXR100333

18. Glycolate transport via proton symport, reversible
   Glycolate [extracellular space] + H+ [extracellular space] → Glycolate [cytosol] + H+ [cytosol]
   Genes: k141_184_77
   Rhea 29411, 29412; MetaNetX MNXR100334

19. Glycerol transport via channel
   Glycerol [cytosol] ⇌ Glycerol [extracellular space]
   Genes: k141_90_3
   Rhea 29675, 29676; MetaNetX MNXR100343

20. Glycine reversible transport via proton symport
   Glycine [extracellular space] + H+ [extracellular space] → Glycine [cytosol] + H+ [cytosol]
   Genes: k141_37_44
   Rhea 28899, 28900; MetaNetX MNXR100368

21. Glycine transport via sodium symport
   Glycine [extracellular space] + Sodium [extracellular space] → Glycine [cytosol] + Sodium [cytosol]
   Genes: k141_148_82
   MetaNetX MNXR100351

22. Guanine transport
   Guanine [extracellular space] ⇌ Guanine [cytosol]
   Genes: k141_206_3
   MetaNetX MNXR100465

23. H2O transport via diffusion
   H2O [extracellular space] ⇌ H2O [cytosol]
   Genes: k141_179_3 or k141_70_34 or k141_90_3 (can also be spontaneous)
   Rhea 29667, 29668; MetaNetX MNXR98641

24. Potassium reversible transport  via proton symport
   H+ [extracellular space] + Potassium [extracellular space] → H+ [cytosol] + Potassium [cytosol]
   Genes: k141_237_18 or (k141_237_18 and k141_269_64)
   Rhea 28490, 28491; MetaNetX MNXR100951

25. Lactose transport via proton symport
   H+ [extracellular space] + Lactose [extracellular space] → H+ [cytosol] + Lactose [cytosol]
   Rhea 28867, 28868; MetaNetX MNXR101025

26. L lactate reversible transport via proton symport
   H+ [extracellular space] + L-Lactate [extracellular space] → H+ [cytosol] + L-Lactate [cytosol]
   Genes: k141_184_77
   Rhea 29415, 29416; MetaNetX MNXR101277

27. D mannose transport in via proton symport
   H+ [extracellular space] + D-Mannose [extracellular space] → H+ [cytosol] + D-Mannose [cytosol]
   Genes: k141_190_28 or k141_248_4
   MetaNetX MNXR101403

28. Sodium transport (uniport)
   Sodium [extracellular space] → Sodium [cytosol]
   Genes: k141_179_14 or k141_179_3
   Rhea 34963, 34964; MetaNetX MNXR101804

29. Sodium proton antiporter  HNA is 11
   H+ [extracellular space] + Sodium [cytosol] → H+ [cytosol] + Sodium [extracellular space]
   Genes: k141_155_53 or k141_183_23 or k141_33_7 or k141_84_14
   Rhea 29419, 29420; MetaNetX MNXR101803

30. Nicotinamide acid uptake
   Nicotinamide [extracellular space] ⇌ Nicotinamide [cytosol]
   MetaNetX MNXR101918

31. Ammonia reversible transport
   Ammonium [extracellular space] ⇌ Ammonium [cytosol]
   Genes: k141_269_31
   Rhea 28747, 28748; MetaNetX MNXR101950

32. NO transport (diffusion)
   Nitric oxide [extracellular space] ⇌ Nitric oxide [cytosol]
   MetaNetX MNXR101998

33. Phenylacetaldehyde transport  extracellular
   Phenylacetaldehyde [cytosol] ⇌ Phenylacetaldehyde [extracellular space]
   MetaNetX MNXR102312

34. Heme transport
   Protoheme [extracellular space] ⇌ Protoheme [cytosol]
   MetaNetX MNXR102625

35. Phosphate reversible transport via symport
   H+ [extracellular space] + Phosphate [extracellular space] → H+ [cytosol] + Phosphate [cytosol]
   Genes: k141_259_8
   Rhea 29939, 29940; MetaNetX MNXR102872

36. L proline reversible transport via proton symport
   H+ [extracellular space] + L-Proline [extracellular space] → H+ [cytosol] + L-Proline [cytosol]
   Genes: k141_42_8
   Rhea 28963, 28964; MetaNetX MNXR103211

37. Na+/Proline-L symporter
   Sodium [extracellular space] + L-Proline [extracellular space] → Sodium [cytosol] + L-Proline [cytosol]
   Genes: k141_179_14
   Rhea 28967, 28968; MetaNetX MNXR103197

38. Putrescine/ornithine antiporter
   Ornithine [cytosol] + Putrescine [extracellular space] ⇌ Ornithine [extracellular space] + Putrescine [cytosol]
   Rhea 28827, 28828; MetaNetX MNXR103336

39. Spermidine transport in via proton antiport
   H+ [extracellular space] + Spermidine [cytosol] → H+ [cytosol] + Spermidine [extracellular space]
   Rhea 28735, 28736; MetaNetX MNXR104497

40. Succinate transport via proton symport
   H+ [extracellular space] + Succinate [extracellular space] → H+ [cytosol] + Succinate [cytosol]
   Genes: k141_77_4
   MetaNetX MNXR104622

41. Thymine reversible transport via facilated diffusion
   Thymine [extracellular space] ⇌ Thymine [cytosol]
   Genes: k141_206_3
   MetaNetX MNXR104853

42. Uracil transport via facilated diffusion
   Uracil [extracellular space] ⇌ Uracil [cytosol]
   Genes: k141_206_3 or k141_40_29
   Rhea 27318, 27319; MetaNetX MNXR105147

43. Urea transport via facilitate diffusion
   Urea [extracellular space] ⇌ Urea [cytosol]
   Genes: k141_179_14 or k141_179_3 or k141_90_3 or k141_91_11
   Rhea 32799, 32800; MetaNetX MNXR105156

44. D xylose reversible transport
   D-Xylose [extracellular space] ⇌ D-Xylose [cytosol]
   Genes: k141_226_17
   MetaNetX MNXR105270